One subsystem of modelKMX_hLF (edkerk/pcSecYeastSpecies), a genome-scale metabolic model of an organism or community that the file does not name: 21476 reactions and 269 genes (part 3 of 103).
The model file names no subsystems; reactions are grouped by the subsystem or pathway that their identifiers have in BiGG, VMH, KEGG or MetaCyc, so a group may be only a fragment of its pathway.

reaction | equation | compartment | EC | gene rule | PMID
KLMA_10350_ERNG_NG_OSTC_complex ER N-glycosylation | 3 Glucose(3)Mannose(9)GlucoseNAc(2)-PP-dolichol [endoplasmic reticulum] + KLMA_10350 [endoplasmic reticulum] => 3 dolichyl phosphate[endoplasmic reticulum] + KLMA_10350_G3M9 [endoplasmic reticulum] | several | - | - | -
KLMA_10350_ERNG_FLI_NG_Cwh41p_complex ER Glycan trimming I | 3 H2O[endoplasmic reticulum] + KLMA_10350_G3M9 [endoplasmic reticulum] => 3 D-glucose[endoplasmic reticulum] + KLMA_10350_G2M9 [endoplasmic reticulum] | several | - | - | -
KLMA_10350_ERNG_FLII_NG_Rot2p_complex ER Glycan trimming II | 3 H2O[endoplasmic reticulum] + KLMA_10350_G2M9 [endoplasmic reticulum] => 3 D-glucose[endoplasmic reticulum] + KLMA_10350_G1M9 [endoplasmic reticulum] | several | - | - | -
KLMA_10350_ERNG_FLIII_NG_Rot2p_complex ER Glycan trimming III | 3 H2O[endoplasmic reticulum] + KLMA_10350_G1M9 [endoplasmic reticulum] => 3 D-glucose[endoplasmic reticulum] + KLMA_10350_M9 [endoplasmic reticulum] | several | - | - | -
KLMA_10350_ERNG_FLIV_NG_Mns1p_complex ER demanosylation I | 3 H2O[endoplasmic reticulum] + KLMA_10350_M9 [endoplasmic reticulum] => 3 D-mannose [endoplasmic reticulum] + KLMA_10350_M8 [endoplasmic reticulum] | several | - | - | -
KLMA_10350_M8_s_COPII_normal_ERGL1A_sec_Sec12p_Sar1p_Sec23p_Sec24p_Erv29p_Bet1p_Bos1p_complex Pre budding complex forming for soluble proteins | H2O[endoplasmic reticulum] + GTP [endoplasmic reticulum] + KLMA_10350_M8 [endoplasmic reticulum] => H+[endoplasmic reticulum] + GDP [endoplasmic reticulum] + phosphate [endoplasmic reticulum] + KLMA_10350_M8_COP_coated [endoplasmic reticulum] | several | - | - | -
KLMA_10350_M8_COPII_common_ERGLA_Sec12p_Sar1p_Sec23p_Sec24p_Erv29p COPII formation | KLMA_10350_M8_COP_coated [endoplasmic reticulum] => KLMA 10350 M8 COP coated [cytoplasm] | several | - | - | -
KLMA_10350_M8_COPII_common_ERGLA_Ypt1p_Uso1p_bug1p_Bet3p_Bet5p_Trs20p_Trs23p_Trs31p_Trs33p COPII fusion | H2O [cytoplasm] + GTP [cytoplasm] + KLMA 10350 M8 COP coated [cytoplasm] => H+ [cytoplasm] + phosphate [cytoplasm] + GDP [cytoplasm] + KLMA 10350 M8[Golgi] [Golgi] | several | - | - | -
KLMA 10350 M9 ERAD misfold sec Kar2p complex | 11 H2O[endoplasmic reticulum] + 11 ATP [endoplasmic reticulum] + KLMA_10350_M9 [endoplasmic reticulum] => 11 H+[endoplasmic reticulum] + 11 phosphate [endoplasmic reticulum] + 11 ADP [endoplasmic reticulum] + KLMA_10350_M9_misf [endoplasmic reticulum] | several | - | - | -
KLMA_10370_OG_M1_ERNG_NG_OSTC_complex ER N-glycosylation | 2 Glucose(3)Mannose(9)GlucoseNAc(2)-PP-dolichol [endoplasmic reticulum] + KLMA_10370_OG_M1 [endoplasmic reticulum] => 2 dolichyl phosphate[endoplasmic reticulum] + KLMA_10370_OG_M1_G3M9 [endoplasmic reticulum] | several | - | - | -
KLMA_10370_OG_M1_ERNG_FLI_NG_Cwh41p_complex ER Glycan trimming I | 2 H2O[endoplasmic reticulum] + KLMA_10370_OG_M1_G3M9 [endoplasmic reticulum] => 2 D-glucose[endoplasmic reticulum] + KLMA_10370_OG_M1_G2M9 [endoplasmic reticulum] | several | - | - | -
KLMA_10370_OG_M1_ERNG_FLII_NG_Rot2p_complex ER Glycan trimming II | 2 H2O[endoplasmic reticulum] + KLMA_10370_OG_M1_G2M9 [endoplasmic reticulum] => 2 D-glucose[endoplasmic reticulum] + KLMA_10370_OG_M1_G1M9 [endoplasmic reticulum] | several | - | - | -
KLMA_10370_OG_M1_ERNG_FLIII_NG_Rot2p_complex ER Glycan trimming III | 2 H2O[endoplasmic reticulum] + KLMA_10370_OG_M1_G1M9 [endoplasmic reticulum] => 2 D-glucose[endoplasmic reticulum] + KLMA_10370_OG_M1_M9 [endoplasmic reticulum] | several | - | - | -
KLMA_10370_OG_M1_ERNG_FLIV_NG_Mns1p_complex ER demanosylation I | 2 H2O[endoplasmic reticulum] + KLMA_10370_OG_M1_M9 [endoplasmic reticulum] => 2 D-mannose [endoplasmic reticulum] + KLMA_10370_OG_M1_M8 [endoplasmic reticulum] | several | - | - | -
KLMA_10370_OG_M1_M8_COPII_TransM_ERGL1B_sec_Sec12p_Sar1p_Sec23p_Sec24p_Bet1p_Bos1p_complex Pre budding complex forming for soluble proteins | H2O[endoplasmic reticulum] + GTP [endoplasmic reticulum] + KLMA_10370_OG_M1_M8 [endoplasmic reticulum] => H+[endoplasmic reticulum] + GDP [endoplasmic reticulum] + phosphate [endoplasmic reticulum] + KLMA_10370_OG_M1_M8_COP_coated [endoplasmic reticulum] | several | - | - | -
KLMA_10370_OG_M1_M8_COPII_common_ERGLA_Sec12p_Sar1p_Sec23p_Sec24p_Erv29p COPII formation | KLMA_10370_OG_M1_M8_COP_coated [endoplasmic reticulum] => KLMA 10370 OG M1 M8 COP coated [cytoplasm] | several | - | - | -
KLMA_10370_OG_M1_M8_COPII_common_ERGLA_Ypt1p_Uso1p_bug1p_Bet3p_Bet5p_Trs20p_Trs23p_Trs31p_Trs33p COPII fusion | H2O [cytoplasm] + GTP [cytoplasm] + KLMA 10370 OG M1 M8 COP coated [cytoplasm] => H+ [cytoplasm] + phosphate [cytoplasm] + GDP [cytoplasm] + KLMA 10370 OG M1 M8[Golgi] [Golgi] | several | - | - | -
KLMA 10370 OG M1 M9 ERAD misfold sec Kar2p complex | 11 H2O[endoplasmic reticulum] + 11 ATP [endoplasmic reticulum] + KLMA_10370_OG_M1_M9 [endoplasmic reticulum] => 11 H+[endoplasmic reticulum] + 11 phosphate [endoplasmic reticulum] + 11 ADP [endoplasmic reticulum] + KLMA_10370_OG_M1_M9_misf [endoplasmic reticulum] | several | - | - | -
KLMA_10498_ERNG_NG_OSTC_complex ER N-glycosylation | 3 Glucose(3)Mannose(9)GlucoseNAc(2)-PP-dolichol [endoplasmic reticulum] + KLMA_10498 [endoplasmic reticulum] => 3 dolichyl phosphate[endoplasmic reticulum] + KLMA_10498_G3M9 [endoplasmic reticulum] | several | - | - | -
KLMA_10498_ERNG_FLI_NG_Cwh41p_complex ER Glycan trimming I | 3 H2O[endoplasmic reticulum] + KLMA_10498_G3M9 [endoplasmic reticulum] => 3 D-glucose[endoplasmic reticulum] + KLMA_10498_G2M9 [endoplasmic reticulum] | several | - | - | -
KLMA_10498_ERNG_FLII_NG_Rot2p_complex ER Glycan trimming II | 3 H2O[endoplasmic reticulum] + KLMA_10498_G2M9 [endoplasmic reticulum] => 3 D-glucose[endoplasmic reticulum] + KLMA_10498_G1M9 [endoplasmic reticulum] | several | - | - | -
KLMA_10498_ERNG_FLIII_NG_Rot2p_complex ER Glycan trimming III | 3 H2O[endoplasmic reticulum] + KLMA_10498_G1M9 [endoplasmic reticulum] => 3 D-glucose[endoplasmic reticulum] + KLMA_10498_M9 [endoplasmic reticulum] | several | - | - | -
KLMA_10498_ERNG_FLIV_NG_Mns1p_complex ER demanosylation I | 3 H2O[endoplasmic reticulum] + KLMA_10498_M9 [endoplasmic reticulum] => 3 D-mannose [endoplasmic reticulum] + KLMA_10498_M8 [endoplasmic reticulum] | several | - | - | -
KLMA_10498_M8_COPII_TransM_ERGL1B_sec_Sec12p_Sar1p_Sec23p_Sec24p_Bet1p_Bos1p_complex Pre budding complex forming for soluble proteins | H2O[endoplasmic reticulum] + GTP [endoplasmic reticulum] + KLMA_10498_M8 [endoplasmic reticulum] => H+[endoplasmic reticulum] + GDP [endoplasmic reticulum] + phosphate [endoplasmic reticulum] + KLMA_10498_M8_COP_coated [endoplasmic reticulum] | several | - | - | -
KLMA_10498_M8_COPII_common_ERGLA_Sec12p_Sar1p_Sec23p_Sec24p_Erv29p COPII formation | KLMA_10498_M8_COP_coated [endoplasmic reticulum] => KLMA 10498 M8 COP coated [cytoplasm] | several | - | - | -
KLMA_10498_M8_COPII_common_ERGLA_Ypt1p_Uso1p_bug1p_Bet3p_Bet5p_Trs20p_Trs23p_Trs31p_Trs33p COPII fusion | H2O [cytoplasm] + GTP [cytoplasm] + KLMA 10498 M8 COP coated [cytoplasm] => H+ [cytoplasm] + phosphate [cytoplasm] + GDP [cytoplasm] + KLMA 10498 M8[Golgi] [Golgi] | several | - | - | -
KLMA 10498 M9 ERAD misfold sec Kar2p complex | 14 H2O[endoplasmic reticulum] + 14 ATP [endoplasmic reticulum] + KLMA_10498_M9 [endoplasmic reticulum] => 14 H+[endoplasmic reticulum] + 14 phosphate [endoplasmic reticulum] + 14 ADP [endoplasmic reticulum] + KLMA_10498_M9_misf [endoplasmic reticulum] | several | - | - | -
KLMA_10508_ERNG_NG_OSTC_complex ER N-glycosylation | Glucose(3)Mannose(9)GlucoseNAc(2)-PP-dolichol [endoplasmic reticulum] + KLMA_10508 [endoplasmic reticulum] => dolichyl phosphate[endoplasmic reticulum] + KLMA_10508_G3M9 [endoplasmic reticulum] | several | - | - | -
KLMA_10508_ERNG_FLI_NG_Cwh41p_complex ER Glycan trimming I | H2O[endoplasmic reticulum] + KLMA_10508_G3M9 [endoplasmic reticulum] => D-glucose[endoplasmic reticulum] + KLMA_10508_G2M9 [endoplasmic reticulum] | several | - | - | -
KLMA_10508_ERNG_FLII_NG_Rot2p_complex ER Glycan trimming II | H2O[endoplasmic reticulum] + KLMA_10508_G2M9 [endoplasmic reticulum] => D-glucose[endoplasmic reticulum] + KLMA_10508_G1M9 [endoplasmic reticulum] | several | - | - | -
KLMA_10508_ERNG_FLIII_NG_Rot2p_complex ER Glycan trimming III | H2O[endoplasmic reticulum] + KLMA_10508_G1M9 [endoplasmic reticulum] => D-glucose[endoplasmic reticulum] + KLMA_10508_M9 [endoplasmic reticulum] | several | - | - | -
KLMA_10508_ERNG_FLIV_NG_Mns1p_complex ER demanosylation I | H2O[endoplasmic reticulum] + KLMA_10508_M9 [endoplasmic reticulum] => D-mannose [endoplasmic reticulum] + KLMA_10508_M8 [endoplasmic reticulum] | several | - | - | -
KLMA_10508_M8_s_COPII_normal_ERGL1A_sec_Sec12p_Sar1p_Sec23p_Sec24p_Erv29p_Bet1p_Bos1p_complex Pre budding complex forming for soluble proteins | H2O[endoplasmic reticulum] + GTP [endoplasmic reticulum] + KLMA_10508_M8 [endoplasmic reticulum] => H+[endoplasmic reticulum] + GDP [endoplasmic reticulum] + phosphate [endoplasmic reticulum] + KLMA_10508_M8_COP_coated [endoplasmic reticulum] | several | - | - | -
KLMA_10508_M8_COPII_common_ERGLA_Sec12p_Sar1p_Sec23p_Sec24p_Erv29p COPII formation | KLMA_10508_M8_COP_coated [endoplasmic reticulum] => KLMA 10508 M8 COP coated [cytoplasm] | several | - | - | -
KLMA_10508_M8_COPII_common_ERGLA_Ypt1p_Uso1p_bug1p_Bet3p_Bet5p_Trs20p_Trs23p_Trs31p_Trs33p COPII fusion | H2O [cytoplasm] + GTP [cytoplasm] + KLMA 10508 M8 COP coated [cytoplasm] => H+ [cytoplasm] + phosphate [cytoplasm] + GDP [cytoplasm] + KLMA 10508 M8[Golgi] [Golgi] | several | - | - | -
KLMA 10508 M9 ERAD misfold sec Kar2p complex | 15 H2O[endoplasmic reticulum] + 15 ATP [endoplasmic reticulum] + KLMA_10508_M9 [endoplasmic reticulum] => 15 H+[endoplasmic reticulum] + 15 phosphate [endoplasmic reticulum] + 15 ADP [endoplasmic reticulum] + KLMA_10508_M9_misf [endoplasmic reticulum] | several | - | - | -
KLMA_10516_ERNG_NG_OSTC_complex ER N-glycosylation | Glucose(3)Mannose(9)GlucoseNAc(2)-PP-dolichol [endoplasmic reticulum] + KLMA_10516 [endoplasmic reticulum] => dolichyl phosphate[endoplasmic reticulum] + KLMA_10516_G3M9 [endoplasmic reticulum] | several | - | - | -
KLMA_10516_ERNG_FLI_NG_Cwh41p_complex ER Glycan trimming I | H2O[endoplasmic reticulum] + KLMA_10516_G3M9 [endoplasmic reticulum] => D-glucose[endoplasmic reticulum] + KLMA_10516_G2M9 [endoplasmic reticulum] | several | - | - | -
KLMA_10516_ERNG_FLII_NG_Rot2p_complex ER Glycan trimming II | H2O[endoplasmic reticulum] + KLMA_10516_G2M9 [endoplasmic reticulum] => D-glucose[endoplasmic reticulum] + KLMA_10516_G1M9 [endoplasmic reticulum] | several | - | - | -
KLMA_10516_ERNG_FLIII_NG_Rot2p_complex ER Glycan trimming III | H2O[endoplasmic reticulum] + KLMA_10516_G1M9 [endoplasmic reticulum] => D-glucose[endoplasmic reticulum] + KLMA_10516_M9 [endoplasmic reticulum] | several | - | - | -
KLMA_10516_ERNG_FLIV_NG_Mns1p_complex ER demanosylation I | H2O[endoplasmic reticulum] + KLMA_10516_M9 [endoplasmic reticulum] => D-mannose [endoplasmic reticulum] + KLMA_10516_M8 [endoplasmic reticulum] | several | - | - | -
KLMA_10516_M8_s_COPII_normal_ERGL1A_sec_Sec12p_Sar1p_Sec23p_Sec24p_Erv29p_Bet1p_Bos1p_complex Pre budding complex forming for soluble proteins | H2O[endoplasmic reticulum] + GTP [endoplasmic reticulum] + KLMA_10516_M8 [endoplasmic reticulum] => H+[endoplasmic reticulum] + GDP [endoplasmic reticulum] + phosphate [endoplasmic reticulum] + KLMA_10516_M8_COP_coated [endoplasmic reticulum] | several | - | - | -
KLMA_10516_M8_COPII_common_ERGLA_Sec12p_Sar1p_Sec23p_Sec24p_Erv29p COPII formation | KLMA_10516_M8_COP_coated [endoplasmic reticulum] => KLMA 10516 M8 COP coated [cytoplasm] | several | - | - | -
KLMA_10516_M8_COPII_common_ERGLA_Ypt1p_Uso1p_bug1p_Bet3p_Bet5p_Trs20p_Trs23p_Trs31p_Trs33p COPII fusion | H2O [cytoplasm] + GTP [cytoplasm] + KLMA 10516 M8 COP coated [cytoplasm] => H+ [cytoplasm] + phosphate [cytoplasm] + GDP [cytoplasm] + KLMA 10516 M8[Golgi] [Golgi] | several | - | - | -
KLMA 10516 M9 ERAD misfold sec Kar2p complex | 10 H2O[endoplasmic reticulum] + 10 ATP [endoplasmic reticulum] + KLMA_10516_M9 [endoplasmic reticulum] => 10 H+[endoplasmic reticulum] + 10 phosphate [endoplasmic reticulum] + 10 ADP [endoplasmic reticulum] + KLMA_10516_M9_misf [endoplasmic reticulum] | several | - | - | -
KLMA_10518_OG_M1_ERNG_NG_OSTC_complex ER N-glycosylation | 12 Glucose(3)Mannose(9)GlucoseNAc(2)-PP-dolichol [endoplasmic reticulum] + KLMA_10518_OG_M1 [endoplasmic reticulum] => 12 dolichyl phosphate[endoplasmic reticulum] + KLMA_10518_OG_M1_G3M9 [endoplasmic reticulum] | several | - | - | -
KLMA_10518_OG_M1_ERNG_FLI_NG_Cwh41p_complex ER Glycan trimming I | 12 H2O[endoplasmic reticulum] + KLMA_10518_OG_M1_G3M9 [endoplasmic reticulum] => 12 D-glucose[endoplasmic reticulum] + KLMA_10518_OG_M1_G2M9 [endoplasmic reticulum] | several | - | - | -
KLMA_10518_OG_M1_ERNG_FLII_NG_Rot2p_complex ER Glycan trimming II | 12 H2O[endoplasmic reticulum] + KLMA_10518_OG_M1_G2M9 [endoplasmic reticulum] => 12 D-glucose[endoplasmic reticulum] + KLMA_10518_OG_M1_G1M9 [endoplasmic reticulum] | several | - | - | -
KLMA_10518_OG_M1_ERNG_FLIII_NG_Rot2p_complex ER Glycan trimming III | 12 H2O[endoplasmic reticulum] + KLMA_10518_OG_M1_G1M9 [endoplasmic reticulum] => 12 D-glucose[endoplasmic reticulum] + KLMA_10518_OG_M1_M9 [endoplasmic reticulum] | several | - | - | -
KLMA_10518_OG_M1_ERNG_FLIV_NG_Mns1p_complex ER demanosylation I | 12 H2O[endoplasmic reticulum] + KLMA_10518_OG_M1_M9 [endoplasmic reticulum] => 12 D-mannose [endoplasmic reticulum] + KLMA_10518_OG_M1_M8 [endoplasmic reticulum] | several | - | - | -
KLMA_10518_OG_M1_M8_s_COPII_normal_ERGL1A_sec_Sec12p_Sar1p_Sec23p_Sec24p_Erv29p_Bet1p_Bos1p_complex Pre budding complex forming for soluble proteins | H2O[endoplasmic reticulum] + GTP [endoplasmic reticulum] + KLMA_10518_OG_M1_M8 [endoplasmic reticulum] => H+[endoplasmic reticulum] + GDP [endoplasmic reticulum] + phosphate [endoplasmic reticulum] + KLMA_10518_OG_M1_M8_COP_coated [endoplasmic reticulum] | several | - | - | -
KLMA_10518_OG_M1_M8_COPII_common_ERGLA_Sec12p_Sar1p_Sec23p_Sec24p_Erv29p COPII formation | KLMA_10518_OG_M1_M8_COP_coated [endoplasmic reticulum] => KLMA 10518 OG M1 M8 COP coated [cytoplasm] | several | - | - | -
KLMA_10518_OG_M1_M8_COPII_common_ERGLA_Ypt1p_Uso1p_bug1p_Bet3p_Bet5p_Trs20p_Trs23p_Trs31p_Trs33p COPII fusion | H2O [cytoplasm] + GTP [cytoplasm] + KLMA 10518 OG M1 M8 COP coated [cytoplasm] => H+ [cytoplasm] + phosphate [cytoplasm] + GDP [cytoplasm] + KLMA 10518 OG M1 M8[Golgi] [Golgi] | several | - | - | -
KLMA 10518 OG M1 M9 ERAD misfold sec Kar2p complex | 14 H2O[endoplasmic reticulum] + 14 ATP [endoplasmic reticulum] + KLMA_10518_OG_M1_M9 [endoplasmic reticulum] => 14 H+[endoplasmic reticulum] + 14 phosphate [endoplasmic reticulum] + 14 ADP [endoplasmic reticulum] + KLMA_10518_OG_M1_M9_misf [endoplasmic reticulum] | several | - | - | -
KLMA_10527_OG_M1_ERNG_NG_OSTC_complex ER N-glycosylation | Glucose(3)Mannose(9)GlucoseNAc(2)-PP-dolichol [endoplasmic reticulum] + KLMA_10527_OG_M1 [endoplasmic reticulum] => dolichyl phosphate[endoplasmic reticulum] + KLMA_10527_OG_M1_G3M9 [endoplasmic reticulum] | several | - | - | -
KLMA_10527_OG_M1_ERNG_FLI_NG_Cwh41p_complex ER Glycan trimming I | H2O[endoplasmic reticulum] + KLMA_10527_OG_M1_G3M9 [endoplasmic reticulum] => D-glucose[endoplasmic reticulum] + KLMA_10527_OG_M1_G2M9 [endoplasmic reticulum] | several | - | - | -
KLMA_10527_OG_M1_ERNG_FLII_NG_Rot2p_complex ER Glycan trimming II | H2O[endoplasmic reticulum] + KLMA_10527_OG_M1_G2M9 [endoplasmic reticulum] => D-glucose[endoplasmic reticulum] + KLMA_10527_OG_M1_G1M9 [endoplasmic reticulum] | several | - | - | -
KLMA_10527_OG_M1_ERNG_FLIII_NG_Rot2p_complex ER Glycan trimming III | H2O[endoplasmic reticulum] + KLMA_10527_OG_M1_G1M9 [endoplasmic reticulum] => D-glucose[endoplasmic reticulum] + KLMA_10527_OG_M1_M9 [endoplasmic reticulum] | several | - | - | -
KLMA_10527_OG_M1_ERNG_FLIV_NG_Mns1p_complex ER demanosylation I | H2O[endoplasmic reticulum] + KLMA_10527_OG_M1_M9 [endoplasmic reticulum] => D-mannose [endoplasmic reticulum] + KLMA_10527_OG_M1_M8 [endoplasmic reticulum] | several | - | - | -
KLMA_10527_OG_M1_M8_COPII_TransM_ERGL1B_sec_Sec12p_Sar1p_Sec23p_Sec24p_Bet1p_Bos1p_complex Pre budding complex forming for soluble proteins | H2O[endoplasmic reticulum] + GTP [endoplasmic reticulum] + KLMA_10527_OG_M1_M8 [endoplasmic reticulum] => H+[endoplasmic reticulum] + GDP [endoplasmic reticulum] + phosphate [endoplasmic reticulum] + KLMA_10527_OG_M1_M8_COP_coated [endoplasmic reticulum] | several | - | - | -
KLMA_10527_OG_M1_M8_COPII_common_ERGLA_Sec12p_Sar1p_Sec23p_Sec24p_Erv29p COPII formation | KLMA_10527_OG_M1_M8_COP_coated [endoplasmic reticulum] => KLMA 10527 OG M1 M8 COP coated [cytoplasm] | several | - | - | -
KLMA_10527_OG_M1_M8_COPII_common_ERGLA_Ypt1p_Uso1p_bug1p_Bet3p_Bet5p_Trs20p_Trs23p_Trs31p_Trs33p COPII fusion | H2O [cytoplasm] + GTP [cytoplasm] + KLMA 10527 OG M1 M8 COP coated [cytoplasm] => H+ [cytoplasm] + phosphate [cytoplasm] + GDP [cytoplasm] + KLMA 10527 OG M1 M8[Golgi] [Golgi] | several | - | - | -
KLMA 10527 OG M1 M9 ERAD misfold sec Kar2p complex | 9 H2O[endoplasmic reticulum] + 9 ATP [endoplasmic reticulum] + KLMA_10527_OG_M1_M9 [endoplasmic reticulum] => 9 H+[endoplasmic reticulum] + 9 phosphate [endoplasmic reticulum] + 9 ADP [endoplasmic reticulum] + KLMA_10527_OG_M1_M9_misf [endoplasmic reticulum] | several | - | - | -
KLMA_10545_ERNG_NG_OSTC_complex ER N-glycosylation | Glucose(3)Mannose(9)GlucoseNAc(2)-PP-dolichol [endoplasmic reticulum] + KLMA_10545 [endoplasmic reticulum] => dolichyl phosphate[endoplasmic reticulum] + KLMA_10545_G3M9 [endoplasmic reticulum] | several | - | - | -
KLMA_10545_ERNG_FLI_NG_Cwh41p_complex ER Glycan trimming I | H2O[endoplasmic reticulum] + KLMA_10545_G3M9 [endoplasmic reticulum] => D-glucose[endoplasmic reticulum] + KLMA_10545_G2M9 [endoplasmic reticulum] | several | - | - | -
KLMA_10545_ERNG_FLII_NG_Rot2p_complex ER Glycan trimming II | H2O[endoplasmic reticulum] + KLMA_10545_G2M9 [endoplasmic reticulum] => D-glucose[endoplasmic reticulum] + KLMA_10545_G1M9 [endoplasmic reticulum] | several | - | - | -
KLMA_10545_ERNG_FLIII_NG_Rot2p_complex ER Glycan trimming III | H2O[endoplasmic reticulum] + KLMA_10545_G1M9 [endoplasmic reticulum] => D-glucose[endoplasmic reticulum] + KLMA_10545_M9 [endoplasmic reticulum] | several | - | - | -
KLMA_10545_ERNG_FLIV_NG_Mns1p_complex ER demanosylation I | H2O[endoplasmic reticulum] + KLMA_10545_M9 [endoplasmic reticulum] => D-mannose [endoplasmic reticulum] + KLMA_10545_M8 [endoplasmic reticulum] | several | - | - | -
KLMA_10545_M8_COPII_TransM_ERGL1B_sec_Sec12p_Sar1p_Sec23p_Sec24p_Bet1p_Bos1p_complex Pre budding complex forming for soluble proteins | H2O[endoplasmic reticulum] + GTP [endoplasmic reticulum] + KLMA_10545_M8 [endoplasmic reticulum] => H+[endoplasmic reticulum] + GDP [endoplasmic reticulum] + phosphate [endoplasmic reticulum] + KLMA_10545_M8_COP_coated [endoplasmic reticulum] | several | - | - | -
KLMA_10545_M8_COPII_common_ERGLA_Sec12p_Sar1p_Sec23p_Sec24p_Erv29p COPII formation | KLMA_10545_M8_COP_coated [endoplasmic reticulum] => KLMA 10545 M8 COP coated [cytoplasm] | several | - | - | -
KLMA_10545_M8_COPII_common_ERGLA_Ypt1p_Uso1p_bug1p_Bet3p_Bet5p_Trs20p_Trs23p_Trs31p_Trs33p COPII fusion | H2O [cytoplasm] + GTP [cytoplasm] + KLMA 10545 M8 COP coated [cytoplasm] => H+ [cytoplasm] + phosphate [cytoplasm] + GDP [cytoplasm] + KLMA 10545 M8[Golgi] [Golgi] | several | - | - | -
KLMA 10545 M9 ERAD misfold sec Kar2p complex | 14 H2O[endoplasmic reticulum] + 14 ATP [endoplasmic reticulum] + KLMA_10545_M9 [endoplasmic reticulum] => 14 H+[endoplasmic reticulum] + 14 phosphate [endoplasmic reticulum] + 14 ADP [endoplasmic reticulum] + KLMA_10545_M9_misf [endoplasmic reticulum] | several | - | - | -
KLMA_10546_ERNG_NG_OSTC_complex ER N-glycosylation | 2 Glucose(3)Mannose(9)GlucoseNAc(2)-PP-dolichol [endoplasmic reticulum] + KLMA_10546 [endoplasmic reticulum] => 2 dolichyl phosphate[endoplasmic reticulum] + KLMA_10546_G3M9 [endoplasmic reticulum] | several | - | - | -
KLMA_10546_ERNG_FLI_NG_Cwh41p_complex ER Glycan trimming I | 2 H2O[endoplasmic reticulum] + KLMA_10546_G3M9 [endoplasmic reticulum] => 2 D-glucose[endoplasmic reticulum] + KLMA_10546_G2M9 [endoplasmic reticulum] | several | - | - | -
KLMA_10546_ERNG_FLII_NG_Rot2p_complex ER Glycan trimming II | 2 H2O[endoplasmic reticulum] + KLMA_10546_G2M9 [endoplasmic reticulum] => 2 D-glucose[endoplasmic reticulum] + KLMA_10546_G1M9 [endoplasmic reticulum] | several | - | - | -
KLMA_10546_ERNG_FLIII_NG_Rot2p_complex ER Glycan trimming III | 2 H2O[endoplasmic reticulum] + KLMA_10546_G1M9 [endoplasmic reticulum] => 2 D-glucose[endoplasmic reticulum] + KLMA_10546_M9 [endoplasmic reticulum] | several | - | - | -
KLMA_10546_ERNG_FLIV_NG_Mns1p_complex ER demanosylation I | 2 H2O[endoplasmic reticulum] + KLMA_10546_M9 [endoplasmic reticulum] => 2 D-mannose [endoplasmic reticulum] + KLMA_10546_M8 [endoplasmic reticulum] | several | - | - | -
KLMA_10546_M8_COPII_TransM_ERGL1B_sec_Sec12p_Sar1p_Sec23p_Sec24p_Bet1p_Bos1p_complex Pre budding complex forming for soluble proteins | H2O[endoplasmic reticulum] + GTP [endoplasmic reticulum] + KLMA_10546_M8 [endoplasmic reticulum] => H+[endoplasmic reticulum] + GDP [endoplasmic reticulum] + phosphate [endoplasmic reticulum] + KLMA_10546_M8_COP_coated [endoplasmic reticulum] | several | - | - | -
KLMA_10546_M8_COPII_common_ERGLA_Sec12p_Sar1p_Sec23p_Sec24p_Erv29p COPII formation | KLMA_10546_M8_COP_coated [endoplasmic reticulum] => KLMA 10546 M8 COP coated [cytoplasm] | several | - | - | -
KLMA_10546_M8_COPII_common_ERGLA_Ypt1p_Uso1p_bug1p_Bet3p_Bet5p_Trs20p_Trs23p_Trs31p_Trs33p COPII fusion | H2O [cytoplasm] + GTP [cytoplasm] + KLMA 10546 M8 COP coated [cytoplasm] => H+ [cytoplasm] + phosphate [cytoplasm] + GDP [cytoplasm] + KLMA 10546 M8[Golgi] [Golgi] | several | - | - | -
KLMA 10546 M9 ERAD misfold sec Kar2p complex | 14 H2O[endoplasmic reticulum] + 14 ATP [endoplasmic reticulum] + KLMA_10546_M9 [endoplasmic reticulum] => 14 H+[endoplasmic reticulum] + 14 phosphate [endoplasmic reticulum] + 14 ADP [endoplasmic reticulum] + KLMA_10546_M9_misf [endoplasmic reticulum] | several | - | - | -
KLMA_10547_OG_M1_ERNG_NG_OSTC_complex ER N-glycosylation | Glucose(3)Mannose(9)GlucoseNAc(2)-PP-dolichol [endoplasmic reticulum] + KLMA_10547_OG_M1 [endoplasmic reticulum] => dolichyl phosphate[endoplasmic reticulum] + KLMA_10547_OG_M1_G3M9 [endoplasmic reticulum] | several | - | - | -
KLMA_10547_OG_M1_ERNG_FLI_NG_Cwh41p_complex ER Glycan trimming I | H2O[endoplasmic reticulum] + KLMA_10547_OG_M1_G3M9 [endoplasmic reticulum] => D-glucose[endoplasmic reticulum] + KLMA_10547_OG_M1_G2M9 [endoplasmic reticulum] | several | - | - | -
KLMA_10547_OG_M1_ERNG_FLII_NG_Rot2p_complex ER Glycan trimming II | H2O[endoplasmic reticulum] + KLMA_10547_OG_M1_G2M9 [endoplasmic reticulum] => D-glucose[endoplasmic reticulum] + KLMA_10547_OG_M1_G1M9 [endoplasmic reticulum] | several | - | - | -
KLMA_10547_OG_M1_ERNG_FLIII_NG_Rot2p_complex ER Glycan trimming III | H2O[endoplasmic reticulum] + KLMA_10547_OG_M1_G1M9 [endoplasmic reticulum] => D-glucose[endoplasmic reticulum] + KLMA_10547_OG_M1_M9 [endoplasmic reticulum] | several | - | - | -
KLMA_10547_OG_M1_ERNG_FLIV_NG_Mns1p_complex ER demanosylation I | H2O[endoplasmic reticulum] + KLMA_10547_OG_M1_M9 [endoplasmic reticulum] => D-mannose [endoplasmic reticulum] + KLMA_10547_OG_M1_M8 [endoplasmic reticulum] | several | - | - | -
KLMA_10547_OG_M1_M8_COPII_TransM_ERGL1B_sec_Sec12p_Sar1p_Sec23p_Sec24p_Bet1p_Bos1p_complex Pre budding complex forming for soluble proteins | H2O[endoplasmic reticulum] + GTP [endoplasmic reticulum] + KLMA_10547_OG_M1_M8 [endoplasmic reticulum] => H+[endoplasmic reticulum] + GDP [endoplasmic reticulum] + phosphate [endoplasmic reticulum] + KLMA_10547_OG_M1_M8_COP_coated [endoplasmic reticulum] | several | - | - | -
KLMA_10547_OG_M1_M8_COPII_common_ERGLA_Sec12p_Sar1p_Sec23p_Sec24p_Erv29p COPII formation | KLMA_10547_OG_M1_M8_COP_coated [endoplasmic reticulum] => KLMA 10547 OG M1 M8 COP coated [cytoplasm] | several | - | - | -
KLMA_10547_OG_M1_M8_COPII_common_ERGLA_Ypt1p_Uso1p_bug1p_Bet3p_Bet5p_Trs20p_Trs23p_Trs31p_Trs33p COPII fusion | H2O [cytoplasm] + GTP [cytoplasm] + KLMA 10547 OG M1 M8 COP coated [cytoplasm] => H+ [cytoplasm] + phosphate [cytoplasm] + GDP [cytoplasm] + KLMA 10547 OG M1 M8[Golgi] [Golgi] | several | - | - | -
KLMA 10547 OG M1 M9 ERAD misfold sec Kar2p complex | 14 H2O[endoplasmic reticulum] + 14 ATP [endoplasmic reticulum] + KLMA_10547_OG_M1_M9 [endoplasmic reticulum] => 14 H+[endoplasmic reticulum] + 14 phosphate [endoplasmic reticulum] + 14 ADP [endoplasmic reticulum] + KLMA_10547_OG_M1_M9_misf [endoplasmic reticulum] | several | - | - | -
KLMA_10559_OG_M1_ERNG_NG_OSTC_complex ER N-glycosylation | 5 Glucose(3)Mannose(9)GlucoseNAc(2)-PP-dolichol [endoplasmic reticulum] + KLMA_10559_OG_M1 [endoplasmic reticulum] => 5 dolichyl phosphate[endoplasmic reticulum] + KLMA_10559_OG_M1_G3M9 [endoplasmic reticulum] | several | - | - | -
KLMA_10559_OG_M1_ERNG_FLI_NG_Cwh41p_complex ER Glycan trimming I | 5 H2O[endoplasmic reticulum] + KLMA_10559_OG_M1_G3M9 [endoplasmic reticulum] => 5 D-glucose[endoplasmic reticulum] + KLMA_10559_OG_M1_G2M9 [endoplasmic reticulum] | several | - | - | -
KLMA_10559_OG_M1_ERNG_FLII_NG_Rot2p_complex ER Glycan trimming II | 5 H2O[endoplasmic reticulum] + KLMA_10559_OG_M1_G2M9 [endoplasmic reticulum] => 5 D-glucose[endoplasmic reticulum] + KLMA_10559_OG_M1_G1M9 [endoplasmic reticulum] | several | - | - | -
KLMA_10559_OG_M1_ERNG_FLIII_NG_Rot2p_complex ER Glycan trimming III | 5 H2O[endoplasmic reticulum] + KLMA_10559_OG_M1_G1M9 [endoplasmic reticulum] => 5 D-glucose[endoplasmic reticulum] + KLMA_10559_OG_M1_M9 [endoplasmic reticulum] | several | - | - | -
KLMA_10559_OG_M1_ERNG_FLIV_NG_Mns1p_complex ER demanosylation I | 5 H2O[endoplasmic reticulum] + KLMA_10559_OG_M1_M9 [endoplasmic reticulum] => 5 D-mannose [endoplasmic reticulum] + KLMA_10559_OG_M1_M8 [endoplasmic reticulum] | several | - | - | -
KLMA_10559_OG_M1_M8_COPII_TransM_ERGL1B_sec_Sec12p_Sar1p_Sec23p_Sec24p_Bet1p_Bos1p_complex Pre budding complex forming for soluble proteins | H2O[endoplasmic reticulum] + GTP [endoplasmic reticulum] + KLMA_10559_OG_M1_M8 [endoplasmic reticulum] => H+[endoplasmic reticulum] + GDP [endoplasmic reticulum] + phosphate [endoplasmic reticulum] + KLMA_10559_OG_M1_M8_COP_coated [endoplasmic reticulum] | several | - | - | -
KLMA_10559_OG_M1_M8_COPII_common_ERGLA_Sec12p_Sar1p_Sec23p_Sec24p_Erv29p COPII formation | KLMA_10559_OG_M1_M8_COP_coated [endoplasmic reticulum] => KLMA 10559 OG M1 M8 COP coated [cytoplasm] | several | - | - | -
KLMA_10559_OG_M1_M8_COPII_common_ERGLA_Ypt1p_Uso1p_bug1p_Bet3p_Bet5p_Trs20p_Trs23p_Trs31p_Trs33p COPII fusion | H2O [cytoplasm] + GTP [cytoplasm] + KLMA 10559 OG M1 M8 COP coated [cytoplasm] => H+ [cytoplasm] + phosphate [cytoplasm] + GDP [cytoplasm] + KLMA 10559 OG M1 M8[Golgi] [Golgi] | several | - | - | -
KLMA 10559 OG M1 M9 ERAD misfold sec Kar2p complex | 16 H2O[endoplasmic reticulum] + 16 ATP [endoplasmic reticulum] + KLMA_10559_OG_M1_M9 [endoplasmic reticulum] => 16 H+[endoplasmic reticulum] + 16 phosphate [endoplasmic reticulum] + 16 ADP [endoplasmic reticulum] + KLMA_10559_OG_M1_M9_misf [endoplasmic reticulum] | several | - | - | -
KLMA_10599_OG_M1_ERNG_NG_OSTC_complex ER N-glycosylation | 3 Glucose(3)Mannose(9)GlucoseNAc(2)-PP-dolichol [endoplasmic reticulum] + KLMA_10599_OG_M1 [endoplasmic reticulum] => 3 dolichyl phosphate[endoplasmic reticulum] + KLMA_10599_OG_M1_G3M9 [endoplasmic reticulum] | several | - | - | -
KLMA_10599_OG_M1_ERNG_FLI_NG_Cwh41p_complex ER Glycan trimming I | 3 H2O[endoplasmic reticulum] + KLMA_10599_OG_M1_G3M9 [endoplasmic reticulum] => 3 D-glucose[endoplasmic reticulum] + KLMA_10599_OG_M1_G2M9 [endoplasmic reticulum] | several | - | - | -
KLMA_10599_OG_M1_ERNG_FLII_NG_Rot2p_complex ER Glycan trimming II | 3 H2O[endoplasmic reticulum] + KLMA_10599_OG_M1_G2M9 [endoplasmic reticulum] => 3 D-glucose[endoplasmic reticulum] + KLMA_10599_OG_M1_G1M9 [endoplasmic reticulum] | several | - | - | -
KLMA_10599_OG_M1_ERNG_FLIII_NG_Rot2p_complex ER Glycan trimming III | 3 H2O[endoplasmic reticulum] + KLMA_10599_OG_M1_G1M9 [endoplasmic reticulum] => 3 D-glucose[endoplasmic reticulum] + KLMA_10599_OG_M1_M9 [endoplasmic reticulum] | several | - | - | -
KLMA_10599_OG_M1_ERNG_FLIV_NG_Mns1p_complex ER demanosylation I | 3 H2O[endoplasmic reticulum] + KLMA_10599_OG_M1_M9 [endoplasmic reticulum] => 3 D-mannose [endoplasmic reticulum] + KLMA_10599_OG_M1_M8 [endoplasmic reticulum] | several | - | - | -
KLMA_10599_OG_M1_M8_COPII_TransM_ERGL1B_sec_Sec12p_Sar1p_Sec23p_Sec24p_Bet1p_Bos1p_complex Pre budding complex forming for soluble proteins | H2O[endoplasmic reticulum] + GTP [endoplasmic reticulum] + KLMA_10599_OG_M1_M8 [endoplasmic reticulum] => H+[endoplasmic reticulum] + GDP [endoplasmic reticulum] + phosphate [endoplasmic reticulum] + KLMA_10599_OG_M1_M8_COP_coated [endoplasmic reticulum] | several | - | - | -
KLMA_10599_OG_M1_M8_COPII_common_ERGLA_Sec12p_Sar1p_Sec23p_Sec24p_Erv29p COPII formation | KLMA_10599_OG_M1_M8_COP_coated [endoplasmic reticulum] => KLMA 10599 OG M1 M8 COP coated [cytoplasm] | several | - | - | -
KLMA_10599_OG_M1_M8_COPII_common_ERGLA_Ypt1p_Uso1p_bug1p_Bet3p_Bet5p_Trs20p_Trs23p_Trs31p_Trs33p COPII fusion | H2O [cytoplasm] + GTP [cytoplasm] + KLMA 10599 OG M1 M8 COP coated [cytoplasm] => H+ [cytoplasm] + phosphate [cytoplasm] + GDP [cytoplasm] + KLMA 10599 OG M1 M8[Golgi] [Golgi] | several | - | - | -
KLMA 10599 OG M1 M9 ERAD misfold sec Kar2p complex | 14 H2O[endoplasmic reticulum] + 14 ATP [endoplasmic reticulum] + KLMA_10599_OG_M1_M9 [endoplasmic reticulum] => 14 H+[endoplasmic reticulum] + 14 phosphate [endoplasmic reticulum] + 14 ADP [endoplasmic reticulum] + KLMA_10599_OG_M1_M9_misf [endoplasmic reticulum] | several | - | - | -
KLMA_10635_ERNG_NG_OSTC_complex ER N-glycosylation | 3 Glucose(3)Mannose(9)GlucoseNAc(2)-PP-dolichol [endoplasmic reticulum] + KLMA_10635 [endoplasmic reticulum] => 3 dolichyl phosphate[endoplasmic reticulum] + KLMA_10635_G3M9 [endoplasmic reticulum] | several | - | - | -
KLMA_10635_ERNG_FLI_NG_Cwh41p_complex ER Glycan trimming I | 3 H2O[endoplasmic reticulum] + KLMA_10635_G3M9 [endoplasmic reticulum] => 3 D-glucose[endoplasmic reticulum] + KLMA_10635_G2M9 [endoplasmic reticulum] | several | - | - | -
KLMA_10635_ERNG_FLII_NG_Rot2p_complex ER Glycan trimming II | 3 H2O[endoplasmic reticulum] + KLMA_10635_G2M9 [endoplasmic reticulum] => 3 D-glucose[endoplasmic reticulum] + KLMA_10635_G1M9 [endoplasmic reticulum] | several | - | - | -
KLMA_10635_ERNG_FLIII_NG_Rot2p_complex ER Glycan trimming III | 3 H2O[endoplasmic reticulum] + KLMA_10635_G1M9 [endoplasmic reticulum] => 3 D-glucose[endoplasmic reticulum] + KLMA_10635_M9 [endoplasmic reticulum] | several | - | - | -
KLMA_10635_ERNG_FLIV_NG_Mns1p_complex ER demanosylation I | 3 H2O[endoplasmic reticulum] + KLMA_10635_M9 [endoplasmic reticulum] => 3 D-mannose [endoplasmic reticulum] + KLMA_10635_M8 [endoplasmic reticulum] | several | - | - | -
KLMA_10635_M8_COPII_TransM_ERGL1B_sec_Sec12p_Sar1p_Sec23p_Sec24p_Bet1p_Bos1p_complex Pre budding complex forming for soluble proteins | H2O[endoplasmic reticulum] + GTP [endoplasmic reticulum] + KLMA_10635_M8 [endoplasmic reticulum] => H+[endoplasmic reticulum] + GDP [endoplasmic reticulum] + phosphate [endoplasmic reticulum] + KLMA_10635_M8_COP_coated [endoplasmic reticulum] | several | - | - | -
KLMA_10635_M8_COPII_common_ERGLA_Sec12p_Sar1p_Sec23p_Sec24p_Erv29p COPII formation | KLMA_10635_M8_COP_coated [endoplasmic reticulum] => KLMA 10635 M8 COP coated [cytoplasm] | several | - | - | -
KLMA_10635_M8_COPII_common_ERGLA_Ypt1p_Uso1p_bug1p_Bet3p_Bet5p_Trs20p_Trs23p_Trs31p_Trs33p COPII fusion | H2O [cytoplasm] + GTP [cytoplasm] + KLMA 10635 M8 COP coated [cytoplasm] => H+ [cytoplasm] + phosphate [cytoplasm] + GDP [cytoplasm] + KLMA 10635 M8[Golgi] [Golgi] | several | - | - | -
KLMA 10635 M9 ERAD misfold sec Kar2p complex | 14 H2O[endoplasmic reticulum] + 14 ATP [endoplasmic reticulum] + KLMA_10635_M9 [endoplasmic reticulum] => 14 H+[endoplasmic reticulum] + 14 phosphate [endoplasmic reticulum] + 14 ADP [endoplasmic reticulum] + KLMA_10635_M9_misf [endoplasmic reticulum] | several | - | - | -
KLMA_10649_ERNG_NG_OSTC_complex ER N-glycosylation | 6 Glucose(3)Mannose(9)GlucoseNAc(2)-PP-dolichol [endoplasmic reticulum] + KLMA_10649 [endoplasmic reticulum] => 6 dolichyl phosphate[endoplasmic reticulum] + KLMA_10649_G3M9 [endoplasmic reticulum] | several | - | - | -
KLMA_10649_ERNG_FLI_NG_Cwh41p_complex ER Glycan trimming I | 6 H2O[endoplasmic reticulum] + KLMA_10649_G3M9 [endoplasmic reticulum] => 6 D-glucose[endoplasmic reticulum] + KLMA_10649_G2M9 [endoplasmic reticulum] | several | - | - | -
KLMA_10649_ERNG_FLII_NG_Rot2p_complex ER Glycan trimming II | 6 H2O[endoplasmic reticulum] + KLMA_10649_G2M9 [endoplasmic reticulum] => 6 D-glucose[endoplasmic reticulum] + KLMA_10649_G1M9 [endoplasmic reticulum] | several | - | - | -
KLMA_10649_ERNG_FLIII_NG_Rot2p_complex ER Glycan trimming III | 6 H2O[endoplasmic reticulum] + KLMA_10649_G1M9 [endoplasmic reticulum] => 6 D-glucose[endoplasmic reticulum] + KLMA_10649_M9 [endoplasmic reticulum] | several | - | - | -
KLMA_10649_ERNG_FLIV_NG_Mns1p_complex ER demanosylation I | 6 H2O[endoplasmic reticulum] + KLMA_10649_M9 [endoplasmic reticulum] => 6 D-mannose [endoplasmic reticulum] + KLMA_10649_M8 [endoplasmic reticulum] | several | - | - | -
KLMA_10649_M8_COPII_TransM_ERGL1B_sec_Sec12p_Sar1p_Sec23p_Sec24p_Bet1p_Bos1p_complex Pre budding complex forming for soluble proteins | H2O[endoplasmic reticulum] + GTP [endoplasmic reticulum] + KLMA_10649_M8 [endoplasmic reticulum] => H+[endoplasmic reticulum] + GDP [endoplasmic reticulum] + phosphate [endoplasmic reticulum] + KLMA_10649_M8_COP_coated [endoplasmic reticulum] | several | - | - | -
KLMA_10649_M8_COPII_common_ERGLA_Sec12p_Sar1p_Sec23p_Sec24p_Erv29p COPII formation | KLMA_10649_M8_COP_coated [endoplasmic reticulum] => KLMA 10649 M8 COP coated [cytoplasm] | several | - | - | -
KLMA_10649_M8_COPII_common_ERGLA_Ypt1p_Uso1p_bug1p_Bet3p_Bet5p_Trs20p_Trs23p_Trs31p_Trs33p COPII fusion | H2O [cytoplasm] + GTP [cytoplasm] + KLMA 10649 M8 COP coated [cytoplasm] => H+ [cytoplasm] + phosphate [cytoplasm] + GDP [cytoplasm] + KLMA 10649 M8[Golgi] [Golgi] | several | - | - | -
KLMA 10649 M9 ERAD misfold sec Kar2p complex | 14 H2O[endoplasmic reticulum] + 14 ATP [endoplasmic reticulum] + KLMA_10649_M9 [endoplasmic reticulum] => 14 H+[endoplasmic reticulum] + 14 phosphate [endoplasmic reticulum] + 14 ADP [endoplasmic reticulum] + KLMA_10649_M9_misf [endoplasmic reticulum] | several | - | - | -
KLMA_10656_ERNG_NG_OSTC_complex ER N-glycosylation | 9 Glucose(3)Mannose(9)GlucoseNAc(2)-PP-dolichol [endoplasmic reticulum] + KLMA_10656 [endoplasmic reticulum] => 9 dolichyl phosphate[endoplasmic reticulum] + KLMA_10656_G3M9 [endoplasmic reticulum] | several | - | - | -
KLMA_10656_ERNG_FLI_NG_Cwh41p_complex ER Glycan trimming I | 9 H2O[endoplasmic reticulum] + KLMA_10656_G3M9 [endoplasmic reticulum] => 9 D-glucose[endoplasmic reticulum] + KLMA_10656_G2M9 [endoplasmic reticulum] | several | - | - | -
KLMA_10656_ERNG_FLII_NG_Rot2p_complex ER Glycan trimming II | 9 H2O[endoplasmic reticulum] + KLMA_10656_G2M9 [endoplasmic reticulum] => 9 D-glucose[endoplasmic reticulum] + KLMA_10656_G1M9 [endoplasmic reticulum] | several | - | - | -
KLMA_10656_ERNG_FLIII_NG_Rot2p_complex ER Glycan trimming III | 9 H2O[endoplasmic reticulum] + KLMA_10656_G1M9 [endoplasmic reticulum] => 9 D-glucose[endoplasmic reticulum] + KLMA_10656_M9 [endoplasmic reticulum] | several | - | - | -
KLMA_10656_ERNG_FLIV_NG_Mns1p_complex ER demanosylation I | 9 H2O[endoplasmic reticulum] + KLMA_10656_M9 [endoplasmic reticulum] => 9 D-mannose [endoplasmic reticulum] + KLMA_10656_M8 [endoplasmic reticulum] | several | - | - | -
KLMA_10656_M8_COPII_TransM_ERGL1B_sec_Sec12p_Sar1p_Sec23p_Sec24p_Bet1p_Bos1p_complex Pre budding complex forming for soluble proteins | H2O[endoplasmic reticulum] + GTP [endoplasmic reticulum] + KLMA_10656_M8 [endoplasmic reticulum] => H+[endoplasmic reticulum] + GDP [endoplasmic reticulum] + phosphate [endoplasmic reticulum] + KLMA_10656_M8_COP_coated [endoplasmic reticulum] | several | - | - | -
KLMA_10656_M8_COPII_common_ERGLA_Sec12p_Sar1p_Sec23p_Sec24p_Erv29p COPII formation | KLMA_10656_M8_COP_coated [endoplasmic reticulum] => KLMA 10656 M8 COP coated [cytoplasm] | several | - | - | -
KLMA_10656_M8_COPII_common_ERGLA_Ypt1p_Uso1p_bug1p_Bet3p_Bet5p_Trs20p_Trs23p_Trs31p_Trs33p COPII fusion | H2O [cytoplasm] + GTP [cytoplasm] + KLMA 10656 M8 COP coated [cytoplasm] => H+ [cytoplasm] + phosphate [cytoplasm] + GDP [cytoplasm] + KLMA 10656 M8[Golgi] [Golgi] | several | - | - | -
KLMA 10656 M9 ERAD misfold sec Kar2p complex | 29 H2O[endoplasmic reticulum] + 29 ATP [endoplasmic reticulum] + KLMA_10656_M9 [endoplasmic reticulum] => 29 H+[endoplasmic reticulum] + 29 phosphate [endoplasmic reticulum] + 29 ADP [endoplasmic reticulum] + KLMA_10656_M9_misf [endoplasmic reticulum] | several | - | - | -
KLMA_10658_OG_M1_ERNG_NG_OSTC_complex ER N-glycosylation | Glucose(3)Mannose(9)GlucoseNAc(2)-PP-dolichol [endoplasmic reticulum] + KLMA_10658_OG_M1 [endoplasmic reticulum] => dolichyl phosphate[endoplasmic reticulum] + KLMA_10658_OG_M1_G3M9 [endoplasmic reticulum] | several | - | - | -
KLMA_10658_OG_M1_ERNG_FLI_NG_Cwh41p_complex ER Glycan trimming I | H2O[endoplasmic reticulum] + KLMA_10658_OG_M1_G3M9 [endoplasmic reticulum] => D-glucose[endoplasmic reticulum] + KLMA_10658_OG_M1_G2M9 [endoplasmic reticulum] | several | - | - | -
KLMA_10658_OG_M1_ERNG_FLII_NG_Rot2p_complex ER Glycan trimming II | H2O[endoplasmic reticulum] + KLMA_10658_OG_M1_G2M9 [endoplasmic reticulum] => D-glucose[endoplasmic reticulum] + KLMA_10658_OG_M1_G1M9 [endoplasmic reticulum] | several | - | - | -

Subsystem: Transport